Pathway: Ubiquinone and other terpenoid-quinone biosynthesis - Bacillus velezensis FZB42
KEGG pathway bay00130
Organism: Bacillus velezensis FZB42 (Prokaryotes > Bacteria > Bacilli > Bacillus)
Projected from a reference pathway through KEGG orthologs, so not all of it need apply to this organism.
Class: Metabolism > Metabolism of cofactors and vitamins

[Menaquinone biosynthesis, chorismate (+ polyprenyl-PP) => menaquinol (module M00116, complete in this genome)]
1) Chorismate <=> Isochorismate (R01717, EC 5.4.4.2). Catalysed by isochorismate synthase: dhbC (RBAM_029040); menaquinone-specific isochorismate synthase: RBAM_027810.
2) Isochorismate => 2-Succinyl-5-enolpyruvyl-6-hydroxy-3-cyclohexene-1-carboxylate. Isochorismate + 2-Oxoglutarate <=> 2-Succinyl-5-enolpyruvyl-6-hydroxy-3-cyclohexene-1-carboxylate + CO2 (R08165, EC 2.2.1.9). Catalysed by 2-succinyl-5-enolpyruvyl-6-hydroxy-3-cyclohexene-1-carboxylate synthase: menD (RBAM_027800).
3) 2-Succinyl-5-enolpyruvyl-6-hydroxy-3-cyclohexene-1-carboxylate => (1R,6R)-6-Hydroxy-2-succinylcyclohexa-2,4-diene-1-carboxylate. 2-Succinyl-5-enolpyruvyl-6-hydroxy-3-cyclohexene-1-carboxylate <=> (1R,6R)-6-Hydroxy-2-succinylcyclohexa-2,4-diene-1-carboxylate + Pyruvate (R08166, EC 4.2.99.20). Catalysed by 2-succinyl-6-hydroxy-2,4-cyclohexadiene-1-carboxylate synthase: menH (RBAM_027790).
4) (1R,6R)-6-Hydroxy-2-succinylcyclohexa-2,4-diene-1-carboxylate => 2-Succinylbenzoate. 2-Succinylbenzoate + H2O <=> (1R,6R)-6-Hydroxy-2-succinylcyclohexa-2,4-diene-1-carboxylate (R04031, EC 4.2.1.113). Catalysed by o-succinylbenzoate synthase: menC (RBAM_027760).
5) 2-Succinylbenzoate => 2-Succinylbenzoyl-CoA. ATP + 2-Succinylbenzoate + CoA <=> AMP + Diphosphate + 2-Succinylbenzoyl-CoA (R04030, EC 6.2.1.26). Catalysed by o-succinylbenzoate---CoA ligase: menE (RBAM_027770).
6) 2-Succinylbenzoyl-CoA <=> 1,4-Dihydroxy-2-naphthoyl-CoA. 2-Succinylbenzoyl-CoA <=> 1,4-Dihydroxy-2-naphthoyl-CoA + H2O (R07263, EC 4.1.3.36). Catalysed by naphthoate synthase: menB (RBAM_027780).
7) 1,4-Dihydroxy-2-naphthoyl-CoA => 1,4-Dihydroxy-2-naphthoate. 1,4-Dihydroxy-2-naphthoyl-CoA + H2O <=> 1,4-Dihydroxy-2-naphthoate + CoA (R07262, EC 3.1.2.28). Catalysed by 1,4-dihydroxy-2-naphthoyl-CoA hydrolase: RBAM_028750.
8) 1,4-Dihydroxy-2-naphthoate + all-trans-Polyprenyl diphosphate => Demethylmenaquinol. all-trans-Polyprenyl diphosphate + 1,4-Dihydroxy-2-naphthoate <=> Demethylmenaquinol + Diphosphate + CO2 (R10757, EC 2.5.1.74). Catalysed by 1,4-dihydroxy-2-naphthoate polyprenyltransferase: RBAM_035690.
9) Demethylmenaquinol => Menaquinol. Demethylmenaquinol + S-Adenosyl-L-methionine <=> Menaquinol + S-Adenosyl-L-homocysteine (R09736, EC 2.1.1.163). Catalysed by demethylmenaquinone methyltransferase / 2-methoxy-6-polyprenyl-1,4-benzoquinol methylase: menG (RBAM_020910).

[Further reactions]
  2-Methoxy-6-all-trans-polyprenyl-1,4-benzoquinol => 5-Methoxy-2-methyl-3-(all-trans-polyprenyl)benzene-1,4-diol. S-Adenosyl-L-methionine + 2-Methoxy-6-all-trans-polyprenyl-1,4-benzoquinol <=> S-Adenosyl-L-homocysteine + 5-Methoxy-2-methyl-3-(all-trans-polyprenyl)benzene-1,4-diol (R09737, EC 2.1.1.201). Catalysed by demethylmenaquinone methyltransferase / 2-methoxy-6-polyprenyl-1,4-benzoquinol methylase: menG.
  4-Hydroxy-3-polyprenylbenzoate => 2-Polyprenylphenol. 2-Polyprenylphenol + CO2 <=> 4-Hydroxy-3-polyprenylbenzoate (R04985, EC 4.1.1.98). Catalysed by flavin prenyltransferase: RBAM_003800.
  Phylloquinone => Phylloquinol. Phylloquinone + NADH + H+ <=> Phylloquinol + NAD+ (R03816, EC 1.6.5.2). Catalysed by NAD(P)H dehydrogenase (quinone): RBAM_008460; NAD(P)H dehydrogenase (quinone): RBAM_009300.
  Menaquinone => Menaquinol. Menaquinone + H+ + NADH <=> Menaquinol + NAD+ (R02964, EC 1.6.5.2). Catalysed by NAD(P)H dehydrogenase (quinone): RBAM_008460; NAD(P)H dehydrogenase (quinone): RBAM_009300.
  2-Polyprenyl-6-methoxy-1,4-benzoquinone + S-Adenosyl-L-methionine <=> 2-Polyprenyl-3-methyl-6-methoxy-1,4-benzoquinone + S-Adenosyl-L-homocysteine (R08774). Catalysed by demethylmenaquinone methyltransferase / 2-methoxy-6-polyprenyl-1,4-benzoquinol methylase: menG.

[Modules complete in this genome]
  Menaquinone biosynthesis, chorismate (+ polyprenyl-PP) => menaquinol (M00116)
